Pathway: Exopolysaccharide biosynthesis - Clostridium botulinum A Hall
KEGG pathway cbh00543
Organism: Clostridium botulinum A Hall (Prokaryotes > Bacteria > Clostridia > Clostridium)
Projected from a reference pathway through KEGG orthologs, so not all of it need apply to this organism.
Only part of this genome's gene assignments is listed here.
Class: Metabolism > Glycan biosynthesis and metabolism

## Genes
- cysE (CLC_0262): serine O-acetyltransferase [K00640; EC 2.3.1.30]
- tagO (CLC_0195): undecaprenyl-phosphate N-acetylglucosaminyl 1-phosphate transferase [K02851; EC 2.7.8.33, 2.7.8.35]
- CLC_2948: alginate O-acetyltransferase complex protein AlgI [K19294]
